Pathway: Flagellar assembly - Cupriavidus necator NH9
KEGG pathway cuh02040
Organism: Cupriavidus necator NH9 (Prokaryotes > Bacteria > Betaproteobacteria > Cupriavidus)
Derived from the reference map by orthology, which does not show that the pathway is active here.
Class: Cellular Processes > Cell motility

## Genes
BJN34_34145: flagellar hook-basal body complex protein FliE [K02408]
BJN34_34150: flagellar M-ring protein FliF [K02409]
BJN34_34155: flagellar motor switch protein FliG [K02410]
BJN34_34160: flagellar assembly protein FliH [K02411]
BJN34_34165: flagellar protein export ATPase FliI [K02412; EC 7.4.2.8]
BJN34_34170: flagellar export protein FliJ [K02413]
BJN34_34175: flagellar hook-length control protein [K02414]
BJN34_24455: flagellar basal body-associated protein FliL [K02415]
BJN34_24450: flagellar motor switch protein FliM [K02416]
BJN34_24445: flagellar motor switch protein FliN [K02417]
BJN34_24440: flagellar biosynthetic protein FliO [K02418]
BJN34_24435: flagellar biosynthetic protein FliP [K02419]
BJN34_24430: flagellar biosynthetic protein FliQ [K02420]
BJN34_24425: flagellar biosynthetic protein FliR [K02421]
BJN34_21980: flagellar protein FlhE [K03516]
BJN34_21960: flagellar biosynthesis protein FlhA [K02400]
BJN34_21955: flagellar biosynthesis protein FlhB [K02401]
BJN34_21995: flagella basal body P-ring formation protein FlgA [K02386]
BJN34_22000: flagellar basal body rod protein FlgB [K02387]
BJN34_22005: flagellar basal body rod protein FlgC [K02388]
BJN34_22010: flagellar biosynthesis protein FlgD [K02389]
BJN34_22015: flagellar hook protein FlgE [K02390]
BJN34_22020: flagellar basal-body rod protein FlgF [K02391]
BJN34_22025: flagellar basal-body rod protein FlgG [K02392]
BJN34_22030: flagellar basal body L-ring protein [K02393]
BJN34_22035: flagellar biosynthesis protein FlgI [K02394]
BJN34_22040: flagellar rod assembly protein/muramidase FlgJ [K02395]
BJN34_22045: flagellar hook-associated protein FlgK [K02396]
BJN34_22050: flagellar hook-associated protein 3 [K02397]
BJN34_34110: flagellin [K02406]
BJN34_34120: flagellar hook protein [K02407]
BJN34_34125: flagellar export chaperone FliS [K02422]
BJN34_34130: flagellar protein FliT [K02423]
BJN34_21865: flagellar motor stator protein MotA [K02556]
motB (BJN34_21870): flagellar motor protein MotB [K02557]
BJN34_21990: flagellar biosynthesis anti-sigma factor FlgM [K02398]
BJN34_21985: flagellar biosynthesis protein FlgN [K02399]
BJN34_04345: cystine ABC transporter substrate-binding protein [K02424]
BJN34_08225: RNA polymerase sigma factor RpoD [K03086]
BJN34_14680: RNA polymerase sigma factor RpoD [K03086]
BJN34_36590: RNA polymerase sigma factor RpoD [K03086]
BJN34_21855: flagellar transcriptional activator FlhD [K02403]
BJN34_29555: transcriptional regulator [K02403]
BJN34_21860: transcriptional regulator FlhC [K02402]
BJN34_25770: transcriptional regulator FlhC [K02402]
BJN34_02385: RNA polymerase factor sigma-54 [K03092]
BJN34_21975: RNA polymerase sigma factor FliA [K02405]
